One subsystem of Path2Models BMID000000141221, a genome-scale metabolic model of Pectobacterium carotovorum subsp. carotovorum (strain PC1): 28 reactions and 57 genes.
The model assigns no subsystems; reactions are grouped by the KEGG pathway of their KEGG reaction, so a group may be only a fragment of its pathway. Arrows are two-way because the pipeline did not curate directions.

1. Succinate:CoA ligase (ADP-forming), EC 6.2.1.4, 6.2.1.5
   ADP + phosphate + succinyl-CoA(5-) ⇌ CoA + succinate(2-) + ATP  (intracellular)
   Genes: PC1_1238 or PC1_1239

2. Succinate:(acceptor) oxidoreductase, EC 1.3.5.1, 1.3.99.1
   H(+) + succinate(2-) + FAD ⇌ H(+) + FADH2 + fumarate(2-)  (intracellular)
   Genes: PC1_0795 or PC1_1232 or PC1_1233 or PC1_1234 or PC1_1235 or PC1_3758 or PC1_3759 or PC1_3760 or PC1_3761

3. (S)-malate hydro-lyase (fumarate-forming), EC 4.2.1.2
   H2O + fumarate(2-) ⇌ (S)-malate  (intracellular)
   Genes: PC1_0786 or PC1_2040

4. (S)-malate:NAD+ oxidoreductase, EC 1.1.1.299, 1.1.1.37, 1.1.1.38
   H(+) + NADH(2-) + oxaloacetate ⇌ NAD(+) + (S)-malate  (intracellular)
   Genes: PC1_0553

5. succinyl-CoA:malate CoA-transferase, EC 2.8.3.-
   succinyl-CoA(5-) + (S)-malate ⇌ (S)-malyl-CoA + succinate(2-)  (intracellular)
   Genes: PC1_1238 or PC1_1239

6. (S)-3-Hydroxybutanoyl-CoA:NAD+ oxidoreductase, EC 1.1.1.157, 1.1.1.211, 1.1.1.35
   H(+) + NADH(2-) + acetoacetyl-CoA(4-) ⇌ (S)-3-hydroxybutanoyl-CoA(4-) + NAD(+)  (intracellular)
   Genes: PC1_2821 or PC1_4044

7. (S)-3-Hydroxybutanoyl-CoA hydro-lyase, EC 4.2.1.-, 4.2.1.116, 4.2.1.17, 4.2.1.55
   H2O + crotonoyl-CoA(4-) ⇌ (S)-3-hydroxybutanoyl-CoA(4-)  (intracellular)
   Genes: PC1_2821 or PC1_4044

8. 5-methyltetrahydrofolate:NAD+ oxidoreductase, EC 1.5.1.20
   H(+) + NADH(2-) + (6R)-5,10-methylenetetrahydrofolate ⇌ 5-methyltetrahydrofolate(2-) + NAD(+)  (intracellular)
   Genes: PC1_0185

9. isocitrate hydro-lyase (cis-aconitate-forming), EC 4.2.1.3
   H2O + cis-aconitate(3-) ⇌ isocitrate(3-)  (intracellular)
   Genes: PC1_2373 or PC1_3553

10. Isocitrate:NADP+ oxidoreductase (decarboxylating), EC 1.1.1.42
   CO(2) + 2-oxoglutarate + NADPH ⇌ NADP(+) + isocitrate(3-)  (intracellular)
   Genes: PC1_1872

11. 3-hydroxypropionate:NADP+ oxidoreductase, EC 1.1.1.-, 1.1.1.298
   H(+) + 3-oxopropanoate + NADPH ⇌ NADP(+) + 3-hydroxypropanoate  (intracellular)
   Genes: PC1_2050

12. 3-oxopropanoate:NADP+ oxidoreductase (CoA-malonylating), EC 1.2.1.-, 1.2.1.18, 1.2.1.75
   H(+) + malonyl-CoA(5-) + NADPH ⇌ CoA + 3-oxopropanoate + NADP(+)  (intracellular)
   Genes: PC1_1334

13. 5,10-methylenetetrahydrofolate:NADP+ oxidoreductase, EC 1.5.1.5
   (6R)-5,10-methylenetetrahydrofolate + NADP(+) ⇌ (6R)-5,10-methenyltetrahydrofolate + NADPH  (intracellular)
   Genes: PC1_2931

14. 5,10-Methenyltetrahydrofolate 5-hydrolase (decyclizing), EC 3.5.4.9, 6.3.4.3
   H2O + (6R)-5,10-methenyltetrahydrofolate ⇌ H(+) + 10-formyltetrahydrofolate(2-)  (intracellular)
   Genes: PC1_2931

15. Formate:tetrahydrofolate ligase (ADP-forming), EC 3.5.4.9, 6.3.4.3
   ATP + formate + (6S)-5,6,7,8-tetrahydrofolate ⇌ 10-formyltetrahydrofolate(2-) + ADP + phosphate  (intracellular)
   Genes: PC1_0225 or PC1_1128 or PC1_1834

16. formate:NADP+ oxidoreductase, EC 1.2.1.2, 1.2.1.43
   formate + NADP(+) ⇌ CO(2) + NADPH  (intracellular)
   Genes: PC1_1284 or PC1_1285 or PC1_1286 or PC1_1383

17. phosphate:oxaloacetate carboxy-lyase (adding phosphate;phosphoenolpyruvate-forming), EC 4.1.1.31
   H(+) + oxaloacetate + phosphate ⇌ CO(2) + H2O + phosphoenolpyruvate  (intracellular)
   Genes: PC1_4065 or PC1_3896

18. pyruvate:ferredoxin 2-oxidoreductase (CoA-acetylating), EC 1.2.7.-, 1.2.7.1
   H(+) + CO(2) + reduced ferredoxin + acetyl-CoA(4-) ⇌ CoA + oxidized ferredoxin + pyruvate  (intracellular)
   Genes: PC1_1729 or PC1_3543 or PC1_3566 or PC1_3567 or PC1_3568 or PC1_0698

19. 2-oxoglutarate:ferredoxin oxidoreductase (decarboxylating), EC 1.2.7.3
   2 H(+) + CO(2) + 2 reduced ferredoxin + succinyl-CoA(5-) ⇌ CoA + 2 oxidized ferredoxin + 2-oxoglutarate  (intracellular)
   Genes: PC1_1236 or PC1_1237 or PC1_3566

20. ATP:pyruvate,water phosphotransferase, EC 2.7.9.2
   H2O + pyruvate + ATP ⇌ 2 H(+) + AMP + phosphoenolpyruvate + phosphate  (intracellular)
   Genes: PC1_2456 or PC1_1830 or PC1_2441

21. citrate hydro-lyase (cis-aconitate-forming), EC 4.2.1.3, 4.2.1.4
   H2O + cis-aconitate(3-) ⇌ citrate  (intracellular)
   Genes: PC1_2373 or PC1_3553

22. acetyl-CoA:oxaloacetate C-acetyltransferase [(pro-S)-carboxymethyl-forming, ADP-phosphorylating], EC 2.3.3.8, 4.1.3.6
   CoA + citrate + ATP ⇌ acetyl-CoA(4-) + oxaloacetate + ADP + phosphate  (intracellular)
   Genes: PC1_1231 or PC1_3911 or PC1_1753 or PC1_1754 or PC1_1755 or PC1_3907

23. Acetate:CoA ligase (AMP-forming), EC 6.2.1.1
   diphosphate(3-) + AMP + acetyl-CoA(4-) ⇌ CoA + acetate + ATP  (intracellular)
   Genes: PC1_0685

24. ATP:acetate phosphotransferase, EC 2.7.2.1, 2.7.2.15
   acetyl phosphate(2-) + ADP ⇌ acetate + ATP  (intracellular)
   Genes: PC1_2780

25. Acetyl-CoA:acetyl-CoA C-acetyltransferase, EC 2.3.1.16, 2.3.1.9
   CoA + acetoacetyl-CoA(4-) ⇌ 2 acetyl-CoA(4-)  (intracellular)
   Genes: PC1_1160

26. acetyl-CoA:phosphate acetyltransferase, EC 2.3.1.8
   CoA + acetyl phosphate(2-) ⇌ acetyl-CoA(4-) + phosphate  (intracellular)
   Genes: PC1_2781

27. Acetyl-CoA:carbon-dioxide ligase (ADP-forming), EC 6.4.1.2
   H(+) + malonyl-CoA(5-) + ADP + phosphate ⇌ acetyl-CoA(4-) + ATP + bicarbonate  (intracellular)
   Genes: PC1_0243 or PC1_0244 or PC1_0957 or PC1_2798

28. 3-Hydroxypropionyl-CoA hydro-lyase, EC 4.2.1.116, 4.2.1.17
   H2O + acryloyl-CoA(4-) ⇌ 3-hydroxypropanoyl-CoA(4-)  (intracellular)
   Genes: PC1_2821 or PC1_4044

Subsystem: Carbon fixation pathways in prokaryotes